Organism: Homo sapiens
Category: Metabolite Pathway / Metabolic

Summary:
A triglyceride (TG, triacylglycerol, TAG, or triacylglyceride) is an ester derived from glycerol and three fatty acids. Triglycerides are the main constituents of body fat in humans and other animals, as well as vegetable fat. They are also present in the blood to enable the bidirectional transference of adipose fat and blood glucose from the liver, and are a major component of human skin oils. (Wikipedia) De novo biosynthesis of triglycerides is also known as the phosphatidic acid pathway, and it is mainly associated with the liver and adipose tissue. All membrane-localized enzymes are coloured dark green in the image. First, dihydroxyacetone phosphate (or glycerone phosphate) from glycolysis is used by the cytosolic enzyme glycerol-3-phosphate dehydrogenase [NAD(+)] to synthesize sn-glycerol 3-phosphate. Second, the mitochondrial outer membrane enzyme glycerol-3-phosphate acyltransferase esterifies an acyl-group to the sn-1 position of sn-glycerol 3-phosphate to form 1-acyl-sn-glycerol 3-phosphate (lysophosphatidic acid or LPA). The next three steps are localized to the endoplasmic reticulum membrane. The enzyme 1-acyl-sn-glycerol-3-phosphate acyltransferase converts LPA into phosphatidic acid (1,2-diacyl-sn-glycerol 3-phosphate) by esterifying an acyl-group to the sn-2 position of the glycerol backbone. Next, magnesium-dependent phosphatidate phosphatase catalyzes the conversion of phosphatidic acid into diacylglycerol. Last, the enzyme diacylglycerol O-acyltransferase synthesizes triacylglycerol from diacylglycerol and a fatty acyl-CoA.

Proteins:
Glycerol-3-phosphate acyltransferase 1, mitochondrial (GPAM, Q9HCL2); Glycerol-3-phosphate dehydrogenase [NAD(+)], cytoplasmic (GPD1, P21695); 1-acyl-sn-glycerol-3-phosphate acyltransferase alpha (AGPAT1, Q99943); Diacylglycerol O-acyltransferase 1 (DGAT1, O75907); Phosphatidate phosphatase LPIN1 (LPIN1, Q14693)

Metabolites:
Coenzyme A; DG(18:1(11Z)/20:4(8Z,11Z,14Z,17Z)/0:0); Dihydroxyacetone phosphate; Docosahexaenoyl-CoA; Eicosatetraenoyl-CoA; Glycerol 3-phosphate; Hydrogen Ion; LPA(18:1(11Z)/0:0); NAD; NADH; PA(18:1(11Z)/20:4(8Z,11Z,14Z,17Z)); Phosphate; TG(18:1(11Z)/20:4(8Z,11Z,14Z,17Z)/22:6(4Z,7Z,10Z,13Z,16Z,19Z)); Water; cis-Vaccenoyl-CoA

Reactions:
1. NADH + Dihydroxyacetone phosphate + Hydrogen Ion => NAD + Glycerol 3-phosphate; enzyme: Glycerol-3-phosphate dehydrogenase [NAD(+)], cytoplasmic (GPD1)
2. Glycerol 3-phosphate + cis-Vaccenoyl-CoA => Coenzyme A + LPA(18:1(11Z)/0:0); enzyme: Glycerol-3-phosphate acyltransferase 1, mitochondrial (GPAM)
3. Eicosatetraenoyl-CoA + LPA(18:1(11Z)/0:0) => Coenzyme A + PA(18:1(11Z)/20:4(8Z,11Z,14Z,17Z)); enzyme: 1-acyl-sn-glycerol-3-phosphate acyltransferase alpha (AGPAT1)
4. Water + PA(18:1(11Z)/20:4(8Z,11Z,14Z,17Z)) => DG(18:1(11Z)/20:4(8Z,11Z,14Z,17Z)/0:0) + Phosphate; enzyme: Phosphatidate phosphatase LPIN1 (LPIN1)
5. Docosahexaenoyl-CoA + DG(18:1(11Z)/20:4(8Z,11Z,14Z,17Z)/0:0) => Coenzyme A + TG(18:1(11Z)/20:4(8Z,11Z,14Z,17Z)/22:6(4Z,7Z,10Z,13Z,16Z,19Z)); enzyme: Diacylglycerol O-acyltransferase 1 (DGAT1)

Linked pathways:
Glycolysis via Dihydroxyacetone phosphate

References:
PMID 18238778, PMID 21873652, PMID 16214399, PMID 8944226, PMID 24549054, PMID 7772607, PMID 14702039, PMID 17974005

Pathway: De Novo Triacylglycerol Biosynthesis TG(18:1(11Z)/20:4(8Z,11Z,14Z,17Z)/22:6(4Z,7Z,10Z,13Z,16Z,19Z)) (SMP0022082, PW022957)